Synthesis and degradation of ketone bodies in Exiguobacterium sibiricum (strain DSM 17290 / JCM 13490 / 255-15)
Subsystem of Path2Models BMID000000140514, a genome-scale metabolic model of Exiguobacterium sibiricum (strain DSM 17290 / JCM 13490 / 255-15). It holds 3 reactions and 5 genes.
The model assigns no subsystems; reactions are grouped by the KEGG pathway of their KEGG reaction, so a group may be only a fragment of its pathway. Arrows are two-way because the pipeline did not curate directions.

1. (R)-3-Hydroxybutanoate:NAD+ oxidoreductase, EC 1.1.1.30
   (R)-3-hydroxybutanoate + NAD(+) <=> H(+) + NADH(2-) + acetoacetate  (intracellular)
   Genes: EXIG_RS06180 [Exig_1174]

2. succinyl-CoA:acetoacetate CoA-transferase, EC 2.8.3.5
   acetoacetate + succinyl-CoA(5-) <=> acetoacetyl-CoA(4-) + succinate(2-)  (intracellular)
   Genes: EXIG_RS06170 [Exig_1172] or EXIG_RS06175 [Exig_1173]

3. Acetyl-CoA:acetyl-CoA C-acetyltransferase, EC 2.3.1.16, 2.3.1.9
   CoA + acetoacetyl-CoA(4-) <=> 2 acetyl-CoA(4-)  (intracellular)
   Genes: EXIG_RS02215 [Exig_0397] or EXIG_RS06185 [Exig_1175]

Genes: EXIG_RS02215, EXIG_RS06185, EXIG_RS06180, EXIG_RS06170, EXIG_RS06175